methylerythritol phosphate pathway II in an organism or community that the file does not name
Subsystem of Cecum.out.p_ctg.gfa.seq.fa.len.linear.fa.bin.762 (ParkinsonLab/ChickenGIT_modeling), a genome-scale metabolic model of an organism or community that the file does not name. It holds 8 reactions and 4 genes.

- H+ + Pyruvate + Glyceraldehyde3-phosphate -> CO2 + 1-deoxy-D-xylulose5-phosphate in the cytosol. 1-Deoxy-D-xylulose-5-phosphate pyruvate-lyase (carboxylating) (EC 2.2.1.7, 4.1.3.37), encoded by sequence_2_652162_653979.
- NADP + 2-C-methyl-D-erythritol4-phosphate <-> H+ + NADPH + 1-deoxy-D-xylulose5-phosphate in the cytosol. 1-Deoxy-D-xylulose-5-phosphate isomeroreductase (EC 1.1.1.267), encoded by sequence_2_1173065_1171932.
- 2-C-methyl-D-erythritol2-4-cyclodiphosphate + Protein dithiol -> H2O + 1-Hydroxy-2-methyl-2-butenyl 4-diphosphate + Protein disulfide in the cytosol. (E)-4-hydroxy-3-methylbut-2-en-1-yl-diphosphate:protein-disulfide (EC 1.17.7.1, 1.17.4.3), encoded by sequence_2_1038260_1037217.
- H+ + NADPH + 1-Hydroxy-2-methyl-2-butenyl 4-diphosphate -> H2O + NADP + Isopentenyldiphosphate in the cytosol. isopentenyl-diphosphate:NAD(P)+ oxidoreductase (EC 1.17.7.4, 1.17.1.2), encoded by sequence_1_550898_551746.
- H+ + NADPH + 1-Hydroxy-2-methyl-2-butenyl 4-diphosphate -> H2O + NADP + DMAPP in the cytosol. dimethyallyl diphosphate:NADP+ oxidoreductase (EC 1.17.7.4, 1.17.1.2), encoded by sequence_1_550898_551746.
- H2O + NAD + DMAPP -> H+ + NADH + 1-Hydroxy-2-methyl-2-butenyl 4-diphosphate in the cytosol. 1-hydroxy-2-methyl-2-(E)-butenyl 4-diphosphate reductase (dmpp) (EC 1.17.7.4, 1.17.1.2), encoded by sequence_1_550898_551746.
- H+ + NADH + 1-Hydroxy-2-methyl-2-butenyl 4-diphosphate -> H2O + NAD + Isopentenyldiphosphate in the cytosol. isopentenyl-diphosphate:NAD+ oxidoreductase (EC 1.17.7.4, 1.17.1.2), encoded by sequence_1_550898_551746.
- 2 H+ + 2-C-methyl-D-erythritol2-4-cyclodiphosphate + 2 Reducedferredoxin -> H2O + 1-Hydroxy-2-methyl-2-butenyl 4-diphosphate + 2 Oxidizedferredoxin in the cytosol. (E)-4-hydroxy-3-methylbut-2-enyl-diphosphate synthase (EC 1.17.7.3), encoded by sequence_2_1038260_1037217.